One subsystem of AGORA2 Escherichia coli 2749250, a genome-scale metabolic model of Escherichia coli 2749250, version 2.01: 10 reactions and 7 genes.

- N-Acetyl-D-galactosaminyl-1,4-beta-N-acetylneuraminyl-2,3-alpha-D- galactosyl-1,4-beta-D-glucosylceramide + H2O ⇌ N-acetylneuraminate + GA2 in the cytosol. N-Acetyl-D-galactosaminyl-(N-acetylneuraminyl)-D-galactosyl-D-glucosylceramide Hydrolase, encoded by WP_001461222.1.
- beta-D-Galactosyl-1,4-beta-D-glucosylceramide + N-acetylneuraminate ⇌ alpha-N-acetylneuraminosyl-(2->3)-beta-D-galactosyl-(1->4)-beta-D-glucosylceramide(1-) + H2O in the cytosol. (N-Acetylneuraminyl)-D-galactosyl-D-glucosylceramide hydrolase, encoded by WP_001461222.1.
- beta-D-Galactosyl-1,4-beta-D-glucosylceramide + H2O ⇌ D-Galactose + D-glucosyl-N-acylsphingosine in the cytosol. beta-D-Galactosyl-1,4-beta-D-glucosylceramide galactohydrolase, encoded by WP_001730446.1 or EC2749250_RS22095.
- beta-D-Galactosyl-1,4-beta-D-glucosylceramide + H2O ⇌ beta D-Galactose + D-glucosyl-N-acylsphingosine in the cytosol. beta-D-Galactosyl-1,4-beta-D-glucosylceramide galactohydrolase, encoded by EC2749250_RS22095 or WP_001730446.1.
- N-acetylneuraminosyl-D-galactosyl-N-acetyl-D-galactosaminyl-(N-acetylneuraminosyl)-D-galactosyl-D-glucosylceramide dianion + H2O → N-acetylneuraminate + ganglioside GM1 in the cytosol. Sialidase, Cytosol (Neu2), encoded by WP_001461222.1.
- H+ + Palmitoyl-CoA (n-C16:0CoA) + L-serine → (2S)-1-hydroxy-3-oxooctadecan-2-aminium + CO2 + CoA in the cytosol. Serine C-Palmitoyltransferase (EC 2.3.1.50), encoded by WP_001731682.1.
- N-methylethanolaminium phosphate(1-) + S-Adenosyl-L-methionine ⇌ Phosphodimethylethanolamine + S-Adenosyl-L-homocysteine + 2 H+ in the cytosol. S-Adenosyl-L-Methionine:Methylethanolamine Phosphate N-Methyltransferase (EC 2.1.1.103), encoded by WP_001404152.1.
- Phosphodimethylethanolamine + S-Adenosyl-L-methionine ⇌ S-Adenosyl-L-homocysteine + choline phosphate(1-) in the cytosol. S-Adenosyl-L-Methionine:Phosphodimethylethanolamine N-Methyltransferase (EC 2.1.1.103), encoded by WP_001404152.1.
- H2O + sphingomyelin betaine → choline phosphate(1-) + N-acylsphingosine + H+ in the cytosol. Sphingomyelin Phosphodiesterase (EC 3.1.4.12), encoded by EC2749250_RS02575.
- N-acylsphingosine + Phosphatidylcholine → diglyceride + sphingomyelin betaine in the cytosol. Sphingomyelin Synthase (Homo Sapiens), encoded by WP_000461657.1.

Subsystem: Sphingolipid metabolism